Generated from BioCyc Pathway/Genome Database (bernardnguyen/RetSynth): blasticidin S biosynthesis
Organism: an organism or community that the file does not name
5 reactions and 4 genes.

- L-arginine => (3S)-beta-arginine in the CCO-CYTOSOL. RXN-15939 (EC 5.4.3.-), encoded by G-34641.
- (3S)-beta-arginine + cytosinine + ATP => demethylblasticidin S + ADP + phosphate + H+ in the CCO-CYTOSOL. RXN-15938 (EC 6.3.2.-), encoded by G-34639.
- demethylblasticidin S + L-leucine + ATP => L-leucyl-demethyl-blasticidin S + ADP + phosphate + H+ in the CCO-CYTOSOL. RXN-15937 (EC 6.3.2.-), encoded by G-34640.
- L-leucyl-demethyl-blasticidin S + S-adenosyl-L-methionine => L-leucyl-blasticidin S + S-adenosyl-L-homocysteine + H+ in the CCO-CYTOSOL. RXN-15936 (EC 2.1.1.-), encoded by G-34638.
- L-leucyl-blasticidin S + H2O => blasticidin S + L-leucine in the CCO-CYTOSOL. RXN-15935 (EC 3.4.13.-), no gene assigned.